A KEGG organism pathway
Organism: Streptococcus intermedius C270 (Prokaryotes > Bacteria > Bacilli > Streptococcus)
Genes are placed on KEGG's reference pathway by orthology. The organism may not use every step.

## Genes
* trcF (SII_0007): transcription-repair coupling factor [K03723; EC 5.6.2.4]
* uvrA (SII_0298): UvrABC system protein [K03701]
* uvrB (SII_0901): excinuclease ABC subunit [K03702]
* uvrC (SII_1061): excinuclease ABC subunit [K03703]

Name of this pathway: Nucleotide excision repair - Streptococcus intermedius C270
KEGG pathway siu03420
Class: Genetic Information Processing > Replication and repair
